SRR9221913.asm1 (Gibbons-Lab/2021_microbiome_course_data): Alternate Carbon Metabolism
Organism: an organism or community that the file does not name
84 reactions and 66 genes.
The model file names no subsystems; reactions are grouped by the subsystem or pathway that their identifiers have in BiGG, VMH, KEGG or MetaCyc, so a group may be only a fragment of its pathway.

1. 1,3-propanediol dehydrogenase (13PPDH2)
   3-Hydroxypropanal + H+ + NADPH ⇌ 1,3-Propanediol + NADP+  (cytosol)
   Genes: k141_52_193

2. 2-dehydro-D-gluconate reductase (NADH) (2DGLCNRx)
   2-Dehydro-D-gluconate + H+ + NADH → D-Gluconate + NAD+  (cytosol)
   Genes: k141_0_83

3. Gluconokinase (GNK), EC 2.7.1.12
   ATP + D-Gluconate → 6-Phospho-D-gluconate + ADP + H+  (cytosol)

4. 2-dehydro-D-gluconate reductase (NADPH) (2DGLCNRy), EC 1.1.1.215
   2-Dehydro-D-gluconate + H+ + NADPH → D-Gluconate + NADP+  (cytosol)
   Genes: k141_0_83

5. Acetyl-CoA:acetoacetyl-CoA transferase (ACACCT), EC 2.8.3.8, 2.8.3.9
   Acetoacetate + Acetyl-CoA → Acetoacetyl-CoA + Acetate  (cytosol)
   Genes: k141_58_196 or (k141_58_196 and k141_58_197)

6. Alcohol dehydrogenase (methanol) (ALCD1), EC 1.1.1.244
   Methanol + NAD+ ⇌ Formaldehyde + H+ + NADH  (cytosol)
   Genes: k141_52_14

7. Alcohol dehydrogenase (glycerol) (ALCD19), EC 1.1.1.21, 1.1.1.72
   D-Glyceraldehyde + H+ + NADH ⇌ Glycerol + NAD+  (cytosol)
   Genes: k141_27_30 or k141_52_14 or k141_53_93

8. Glycerol dehydrogenase (GLYCDx), EC 1.1.1.6
   Glycerol + NAD+ → Dihydroxyacetone + H+ + NADH  (cytosol)
   Genes: k141_58_416

9. Dihydroxyacetone phosphotransferase (DHAPT), EC 2.7.1.121
   Dihydroxyacetone + Phosphoenolpyruvate → Dihydroxyacetone phosphate + Pyruvate  (cytosol)
   Genes: (k141_19_54 and k141_26_66) or (k141_26_66 and k141_26_67)

10. L-fuculose 1-phosphate aldolase (FCLPA), EC 4.1.2.17
   L-Fuculose 1-phosphate ⇌ Dihydroxyacetone phosphate + L-Lactaldehyde  (cytosol)
   Genes: k141_58_504

11. Tagatose-bisphosphate aldolase (TGBPA), EC 4.1.2.40
   D-Tagatose 1,6-biphosphate ⇌ Dihydroxyacetone phosphate + Glyceraldehyde 3-phosphate  (cytosol)
   Genes: k141_39_8

12. Lactaldehyde dehydrogenase (LCADi), EC 1.2.1.22
   H2O + L-Lactaldehyde + NAD+ → 2 H+ + L-Lactate + NADH  (cytosol)
   Genes: k141_27_30

13. Lacaldehyde reductase (S-propane-1,2-diol forming) (LCARS), EC 1.1.1.77
   H+ + L-Lactaldehyde + NADH ⇌ (S)-Propane-1,2-diol + NAD+  (cytosol)
   Genes: k141_52_14 or k141_53_93

14. Propanediol dehydratase (PPDD), EC 4.2.1.28
   (S)-Propane-1,2-diol → H2O + Propanal  (cytosol)

15. Aldehyde dehydrogenase (propanal, NADP) (ALDD3y)
   H2O + NADP+ + Propanal → 2 H+ + NADPH + Propionate (n-C3:0)  (cytosol)
   Genes: k141_27_30 or k141_52_193

16. Propionate kinase (PPAKr), EC 2.7.2.15
   ADP + Propanoyl phosphate ⇌ ATP + Propionate (n-C3:0)  (cytosol)
   Genes: k141_58_116

17. Methylisocitrate lyase (MCITL2), EC 4.1.3.30
   Methylisocitrate ⇌ Pyruvate + Succinate  (cytosol)
   Genes: k141_58_174

18. 3-oxoacid CoA-transferase (Succinyl-CoA: 3-methylbutanoate) (OCOAT2r)
   3-Methylbutanoic acid + Succinyl-CoA ⇌ Isovaleryl-CoA + Succinate  (cytosol)
   Genes: k141_0_104 or k141_15_116

19. 3-Methylbutanoyl-CoA:(acceptor) 2,3-oxidoreductase (MBCOAi), EC 1.3.8.4, 1.3.8.7, 1.3.99.10
   FAD + Isovaleryl-CoA ⇌ 3-Methylbut-2-enoyl-CoA + FADH2  (cytosol)
   Genes: k141_49_58

20. Propanoyl-CoA: succinate CoA-transferase (PPCSCT), EC 2.8.3.1
   Propanoyl-CoA + Succinate → Propionate (n-C3:0) + Succinyl-CoA  (cytosol)
   Genes: k141_0_104 or k141_53_85

21. Methylmalonyl-CoA mutase (MMM)
   Succinyl-CoA → (S)-Methylmalonyl-CoA  (cytosol)
   Genes: k141_15_86

22. Methylmalonyl-CoA decarboxylase (MMCD), EC 4.1.1.41, 4.1.1.9
   H+ + (S)-Methylmalonyl-CoA → CO2 + Propanoyl-CoA  (cytosol)
   Genes: k141_12_1

23. 2-methylcitrate synthase (MCITS), EC 2.3.3.5
   H2O + Oxaloacetate + Propanoyl-CoA → 2-Methylcitrate + CoA + H+  (cytosol)

24. 2-methylcitrate dehydratase (MCITD), EC 4.2.1.79
   2-Methylcitrate → Cis-2-Methylaconitate + H2O  (cytosol)

25. 2-methylisocitrate dehydratase (MICITDr), EC 4.2.1.99
   Cis-2-Methylaconitate + H2O ⇌ Methylisocitrate  (cytosol)
   Genes: k141_58_167

26. Phosphate acetyltransferase (PTA2), EC 2.3.1.222, 2.3.1.8
   Phosphate + Propanoyl-CoA → CoA + Propanoyl phosphate  (cytosol)
   Genes: k141_47_5 or k141_58_508

27. Methylmalonyl-CoA epimerase (MME), EC 5.1.99.1
   (R)-Methylmalonyl-CoA ⇌ (S)-Methylmalonyl-CoA  (cytosol)
   Genes: k141_8_22

28. Methylmalonyl-CoA mutase (MMM2), EC 5.4.99.2
   Succinyl-CoA → (R)-Methylmalonyl-CoA  (cytosol)
   Genes: k141_15_86 or (k141_15_117 and k141_15_118) or (k141_15_118 and k141_53_86) or (k141_15_85 and k141_15_86)

29. Alcohol dehydrogenase (butanol) (ALCD4), EC 1.1.1.-
   Butanol + NAD+ ⇌ Butanal + H+ + NADH  (cytosol)
   Genes: k141_52_14 or k141_53_93

30. Aldehyde dehydrogenase (butanal, NAD) (ALDD4)
   Butanal + H2O + NAD+ → Butyrate (n-C4:0) + 2 H+ + NADH  (cytosol)
   Genes: k141_27_30

31. Acetyl-CoA:butyrate-CoA transferase (BUTCT), EC 2.8.3.8
   Acetyl-CoA + Butyrate (n-C4:0) → Acetate + Butanoyl-CoA  (cytosol)
   Genes: k141_58_196 or (k141_58_196 and k141_58_197)

32. Aldehyde dehydrogenase (phenylacetaldehyde, NAD) (ALDD19xr), EC 1.2.1.39, 1.2.1.5
   H2O + NAD+ + Phenylacetaldehyde ⇌ 2 H+ + NADH + Phenylacetic acid  (cytosol)
   Genes: k141_27_30

33. Allantoate amidohydrolase (ALLTAMH), EC 3.5.3.9
   Allantoate + 2 H2O + 2 H+ → CO2 + 2 Ammonium + (-)-Ureidoglycolate  (cytosol)
   Genes: k141_11_2 or k141_26_52

34. N-acetyl-D-mannosamine kinase (AMANK), EC 2.7.1.60
   N-Acetyl-D-mannosamine + ATP → N-Acetyl-D-mannosamine 6-phosphate + ADP + H+  (cytosol)

35. N-acetylmannosamine 6-phosphate epimerase (AMANAPEr), EC 5.1.3.9
   N-Acetyl-D-mannosamine 6-phosphate ⇌ N-Acetyl-D-glucosamine 6-phosphate  (cytosol)

36. L-arabinose isomerase (ARAI), EC 5.3.1.4, 5.3.1.5
   L-Arabinose ⇌ L-Ribulose  (cytosol)

37. L-ribulokinase (L-ribulose) (RBK_L1), EC 2.7.1.16
   ATP + L-Ribulose → ADP + H+ + L-Ribulose 5-phosphate  (cytosol)

38. L-ribulose-phosphate 4-epimerase (RBP4E), EC 5.1.3.4
   L-Ribulose 5-phosphate ⇌ D-Xylulose 5-phosphate  (cytosol)
   Genes: k141_58_435

39. 3,5-cyclic-nucleotide phosphodiesterase (CDGUNPD)
   Cyclic diguanosine monophosphate + H2O → 5-Phosphoguanylyl(3->5)guanosine + H+  (cytosol)
   Genes: k141_26_50 or k141_49_23 or k141_52_131 or k141_53_76 or k141_58_260 or k141_58_361 or k141_58_552

40. 2,3-diaminopropionate amonnia lyase (DAPAL), EC 4.3.1.15
   2,3-diaminopropionate + H2O + H+ → 2 Ammonium + Pyruvate  (cytosol)
   Genes: k141_58_104

41. Deoxyribokinase (DRBK), EC 2.7.1.15
   ATP + Deoxyribose → 2-Deoxy-D-ribose 5-phosphate + ADP + H+  (cytosol)
   Genes: k141_58_157

42. Deoxyribose-phosphate aldolase (DRPA), EC 4.1.2.4
   2-Deoxy-D-ribose 5-phosphate → Acetaldehyde + Glyceraldehyde 3-phosphate  (cytosol)
   Genes: k141_52_184

43. Aldehyde dehydrogenase (acetaldehyde, NAD) (ALDD2x), EC 1.2.1.3, 1.2.1.5
   Acetaldehyde + H2O + NAD+ → Acetate + 2 H+ + NADH  (cytosol)
   Genes: k141_27_30

44. Aldehyde dehydrogenase (acetaldehyde, NADP) (ALDD2y), EC 1.2.1.-, 1.2.1.4, 1.2.1.5
   Acetaldehyde + H2O + NADP+ → Acetate + 2 H+ + NADPH  (cytosol)
   Genes: k141_27_30 or k141_52_14 or k141_52_193

45. Phosphopentomutase 2 (deoxyribose) (PPM2), EC 5.4.2.7
   2-Deoxy-D-ribose 1-phosphate ⇌ 2-Deoxy-D-ribose 5-phosphate  (cytosol)
   Genes: k141_49_64

46. D-fructose 1-phosphate phosphatase (F1PP)
   D-Fructose 1-phosphate + H2O → D-Fructose + Phosphate  (cytosol)
   Genes: k141_49_73 or k141_58_500

47. Hexokinase (D-fructose:ATP) (HEX7), EC 2.7.1.1, 2.7.1.4
   ATP + D-Fructose → ADP + D-Fructose 6-phosphate + H+  (cytosol)

48. D-fructose 6-phosphate phosphatase (F6PP)
   D-Fructose 6-phosphate + H2O → D-Fructose + Phosphate  (cytosol)
   Genes: k141_47_14 or k141_49_73 or k141_58_500

49. Mannitol-1-phosphate 5-dehydrogenase (M1PD), EC 1.1.1.17
   D-Mannitol 1-phosphate + NAD+ ⇌ D-Fructose 6-phosphate + H+ + NADH  (cytosol)

50. Mannose-6-phosphate isomerase (MAN6PI), EC 5.3.1.8
   D-Mannose 6-phosphate ⇌ D-Fructose 6-phosphate  (cytosol)
   Genes: k141_25_3 or k141_25_4 or k141_58_568 or k141_58_569

51. Beta-fructofuranosidase (FFSD), EC 3.2.1.26
   H2O + Sucrose 6-phosphate → D-Fructose + D-Glucose 6-phosphate  (cytosol)

52. Phosphoglucomutase (PGMT), EC 5.4.2.2, 5.4.2.5, 5.4.2.8
   D-Glucose 1-phosphate ⇌ D-Glucose 6-phosphate  (cytosol)
   Genes: k141_19_111 or k141_42_23 or k141_49_50

53. Glycerol-3-phosphatase (G3PT), EC 3.1.3.2, 3.1.3.21
   Glycerol 3-phosphate + H2O → Glycerol + Phosphate  (cytosol)
   Genes: k141_47_14

54. Galactokinase (GALKr), EC 2.7.1.6
   ATP + D-Galactose ⇌ ADP + Alpha-D-Galactose 1-phosphate + H+  (cytosol)

55. Galactitol-1-phosphate dehydrogenase (GLTPD), EC 1.1.1.251
   Galactitol 1-phosphate + NAD+ ⇌ H+ + NADH + D-Tagatose 6-phosphate  (cytosol)

56. Phosphofructokinase (PFK_2), EC 2.7.1.11, 2.7.1.144, 2.7.1.56
   ATP + D-Tagatose 6-phosphate → ADP + H+ + D-Tagatose 1,6-biphosphate  (cytosol)
   Genes: k141_0_139

57. Hydroxypyruvate reductase (NADH) (HPYRRx), EC 1.1.1.26, 1.1.1.29, 1.1.1.81
   H+ + Hydroxypyruvate + NADH → (R)-Glycerate + NAD+  (cytosol)
   Genes: k141_0_83 or k141_30_5 or k141_52_313

58. Hydroxypyruvate reductase (NADPH) (HPYRRy), EC 1.1.1.79, 1.1.1.81
   H+ + Hydroxypyruvate + NADPH → (R)-Glycerate + NADP+  (cytosol)
   Genes: k141_0_83 or k141_52_313

59. Acetyl-CoA:hexanoate-CoA transferase (HXCT), EC 2.8.3.8
   Acetyl-CoA + Hexanoate (n-C6:0) → Acetate + Hexanoyl-CoA (n-C6:0CoA)  (cytosol)
   Genes: k141_58_196 or (k141_58_196 and k141_58_197)

60. B-galactosidase (LACZpp), EC 3.2.1.108, 3.2.1.23
   H2O + Lactose → D-Galactose + D-Glucose  (periplasm)

61. Malate decarboxylating oxidoreductase (decarboxylating) (MALDDH), EC 1.1.1.83
   D-Malate + NAD+ → CO2 + NADH + Pyruvate  (cytosol)
   Genes: k141_0_90

62. Maltodextrin phosphorylase (maltoheptaose) (MLTP3), EC 2.4.1.1
   Maltoheptaose + Phosphate ⇌ D-Glucose 1-phosphate + Maltohexaose  (cytosol)

63. Maltodextrin phosphorylase (maltopentaose) (MLTP1), EC 2.4.1.1
   Maltopentaose + Phosphate ⇌ D-Glucose 1-phosphate + Maltotetraose  (cytosol)

64. Maltodextrin phosphorylase (maltohexaose) (MLTP2), EC 2.4.1.1
   Maltohexaose + Phosphate ⇌ D-Glucose 1-phosphate + Maltopentaose  (cytosol)

65. Maltodextrin glucosidase (maltotetraose) (MLTG2)
   H2O + Maltotetraose → D-Glucose + Maltotriose  (cytosol)

66. Maltodextrin glucosidase (maltotriose) (MLTG1), EC 3.2.1.20
   H2O + Maltotriose → D-Glucose + Maltose  (cytosol)

67. 2-Oxobutanoate formate lyase (OBTFL), EC 2.3.1.54
   2-Oxobutanoate + CoA → Formate + Propanoyl-CoA  (cytosol)
   Genes: k141_0_28 or (k141_0_26 and k141_0_28)

68. Formyl-CoA Transferase (FORCT), EC 2.8.3.16
   Formyl-CoA(4-) + Oxalate ⇌ Formate + Oxalyl-CoA  (cytosol)
   Genes: k141_52_53

69. Oxalyl-CoA decarboxylase (OXCDC), EC 4.1.1.8
   H+ + Oxalyl-CoA → CO2 + Formyl-CoA(4-)  (cytosol)

70. Phenylacetyl-CoA thioesterase (PACOAT)
   H2O + Phenylacetyl-CoA → CoA + H+ + Phenylacetic acid  (cytosol)

71. Phosphoglycolate phosphatase (PGLYCP), EC 3.1.3.18
   2-Phosphoglycolate + H2O → Glycolate + Phosphate  (cytosol)
   Genes: k141_52_129 or k141_58_500

72. Glycolate oxidase (GLYCTO2)
   Glycolate + Ubiquinone-8 → Glyoxylate + Ubiquinol-8  (cytosol)
   Genes: k141_52_164 or k141_52_165

73. Glycolate oxidase (GLYCTO3)
   Glycolate + Menaquinone 8 → Glyoxylate + Menaquinol 8  (cytosol)
   Genes: k141_52_164 or k141_52_165

74. Glycolate oxidase (GLYCTO4)
   2-Demethylmenaquinone 8 + Glycolate → 2-Demethylmenaquinol 8 + Glyoxylate  (cytosol)
   Genes: k141_52_164 or k141_52_165

75. Phosphomannomutase (PMANM), EC 5.4.2.8
   D-Mannose 1-phosphate ⇌ D-Mannose 6-phosphate  (cytosol)
   Genes: k141_42_23 or k141_49_50

76. Mannose 6-phosphate phosphatase (MN6PP)
   H2O + D-Mannose 6-phosphate → D-Mannose + Phosphate  (cytosol)
   Genes: k141_49_73

77. Hexokinase (D-mannose:ATP) (HEX4), EC 2.7.1.1, 2.7.1.7
   ATP + D-Mannose → ADP + H+ + D-Mannose 6-phosphate  (cytosol)

78. Phosphopentomutase (PPM), EC 5.4.2.2, 5.4.2.7
   Alpha-D-Ribose 1-phosphate ⇌ Alpha-D-Ribose 5-phosphate  (cytosol)
   Genes: k141_42_23 or k141_49_50 or k141_49_64

79. Ribose 5-phosphate phosphatase (R5PP)
   H2O + Alpha-D-Ribose 5-phosphate → Phosphate + D-Ribose  (cytosol)
   Genes: k141_47_14 or k141_49_73 or k141_58_500

80. Ribokinase (RBK), EC 2.7.1.15
   ATP + D-Ribose → ADP + H+ + Alpha-D-Ribose 5-phosphate  (cytosol)
   Genes: k141_58_157

81. Ribulose-5-Phosphate Phosphatase (RU5PP)
   H2O + D-Ribulose 5-phosphate → Phosphate + D-Ribulose  (cytosol)
   Genes: k141_58_500

82. TREP
   Phosphate + Trehalose → D-Glucose 1-phosphate + D-Glucose  (cytosol)

83. UDPglucose 4-epimerase (UDPG4E), EC 5.1.3.2
   UDPglucose ⇌ UDPgalactose  (cytosol)
   Genes: k141_42_21 or k141_58_376 or k141_58_584

84. Acyl-CoA dehydrogenase (pentanoyl-CoA) (VCOAD)
   FAD + Pentanoyl-CoA ⇌ FADH2 + Pent-2-enoyl-CoA  (cytosol)
   Genes: k141_49_58